Pathway: Toluene degradation - Yersinia enterocolitica subsp. palearctica Y11 (serotype:0:3)
KEGG pathway yey00623
Organism: Yersinia enterocolitica subsp. palearctica Y11 (serotype:0:3) (Prokaryotes > Bacteria > Enterobacteria > Yersinia)
Projected from a reference pathway through KEGG orthologs, so not all of it need apply to this organism.
Class: Metabolism > Xenobiotics biodegradation and metabolism

[Reactions]
* 3-Chloro-2-methyldienelactone => 3-Chloro-2-methylmaleylacetate. 3-Chloro-2-methyldienelactone + H2O <=> 3-Chloro-2-methylmaleylacetate (R09220, EC 3.1.1.45). Catalysed by carboxymethylenebutenolidase: Y11_34531.
* 2-Chloro-5-methyl-cis-dienelactone => 2-Chloro-5-methylmaleylacetate. 2-Chloro-5-methyl-cis-dienelactone + H2O <=> 2-Chloro-5-methylmaleylacetate (R09222, EC 3.1.1.45). Catalysed by carboxymethylenebutenolidase: Y11_34531.
